Pantothenate and CoA biosynthesis in Enterococcus hirae
Subsystem of 1354.41 (emmamglass/PATHGENN), a genome-scale metabolic model of Enterococcus hirae. It holds 10 reactions and 8 genes.
The model file names no subsystems; reactions are grouped by the subsystem or pathway that their identifiers have in BiGG, VMH, KEGG or MetaCyc, so a group may be only a fragment of its pathway.
Gene identifiers with a prefix, such as edu:LIU_10200, appear to be sequence matches in KEGG and can belong to other species.

reaction | equation | compartment | EC | gene rule | PMID
rxn33164_c: Acetolactate Synthase | 2 Pyruvate + H+ => ALCTT + CO2 | cytosol | 2.2.1.6 | edu:LIU_10200 | -
rxn06023_c: CoA:apo-[acyl-carrier-protein] pantetheinephosphotransferase | apo-ACP + CoA <=> Adenosine 3-5-bisphosphate + ACP | cytosol | 2.7.8.-, 2.7.8.7 | ehr:EHR_03900 | -
rxn02128_c: ATP:pantothenate 4'-phosphotransferase | Pantetheine + ATP <=> Phosphopantetheine + ADP + H+ | cytosol | 2.7.1.33, 2.7.1.34 | ehr:EHR_04740 | -
rxn32643_c: Pantetheine-Phosphate Adenylyltransferase | ATP + Phosphopantetheine => Dephospho-CoA + PPi | cytosol | 2.7.7.3 | ehr:EHR_12765 | -
rxn33067_c: Dephospho-Coa Kinase | ATP + Dephospho-CoA => ADP + CoA + H+ | cytosol | 2.7.1.24 | ehr:EHR_11075 | -
rxn12510_c: ATP:pantothenate 4'-phosphotransferase | PAN + ATP <=> 4-phosphopantothenate + ADP + H+ | cytosol | 2.7.1.33 | ehr:EHR_04740 | -
rxn09177_c: (R)-4'-Phosphopantothenate:L-Cysteine Ligase | 4-phosphopantothenate + CTP + L-Cysteine => PPi + CMP + 2 H+ + (R)-4'-Phosphopantothenoyl-L-cysteine | cytosol | 6.3.2.5 | ehr:EHR_01135 | -
rxn03047_c: ATP:pantothenate 4'-phosphotransferase | N-Pantothenoylcysteine + ATP <=> (R)-4'-Phosphopantothenoyl-L-cysteine + ADP + H+ | cytosol | 2.7.1.33 | ehr:EHR_04740 | -
rxn02341_c: N-[(R)-4'-Phosphopantothenoyl]-L-cysteine carboxy-lyase | (R)-4'-Phosphopantothenoyl-L-cysteine + H+ => CO2 + Phosphopantetheine | cytosol | 4.1.1.36 | ehr:EHR_01140 | -
rxn37906_c: (R)-Pantoate:NADP+ 2-oxidoreductase | Pantoate + NADP <=> 2-Dehydropantoate + NADPH + H+ | cytosol | 1.1.1.169 | ehr:EHR_06495 | -